# Nitrogen cycle - Methylobacterium sp. 4-46
KEGG pathway met01310
Organism: Methylobacterium sp. 4-46 (Prokaryotes > Bacteria > Alphaproteobacteria > Methylobacterium)
Projected from a reference pathway through KEGG orthologs, so not all of it need apply to this organism.
Class: Pathway map

Assimilatory nitrate reduction, nitrate => ammonia (module M00531, complete in this genome):
1) Nitrate => Nitrite. Nitrite + Acceptor + H2O <=> Nitrate + Reduced acceptor (R00798, EC 1.7.99.-). Catalysed by nitrate reductase / nitrite oxidoreductase, alpha subunit: M446_5684; nitrate reductase / nitrite oxidoreductase, beta subunit: M446_5683; assimilatory nitrate reductase catalytic subunit: M446_3749; nitrate reductase gamma subunit: M446_5681; nitrate reductase (cytochrome): M446_1019; nitrate reductase (cytochrome), electron transfer subunit: M446_1018.
2) Nitrite => Ammonia. Ammonia + 2 H2O + 6 Oxidized ferredoxin <=> Nitrite + 6 Reduced ferredoxin + 6 H+ (R00790, EC 1.7.7.1). Catalysed by ferredoxin-nitrite reductase: M446_3747. Alternatively: Ammonia + 3 NAD+ + 2 H2O <=> Nitrite + 3 NADH + 3 H+ (R00787, EC 1.7.1.4). Catalysed by nitrite reductase [NAD(P)H] large subunit: M446_3746. Alternatively: Ammonia + 3 NADP+ + 2 H2O <=> Nitrite + 3 NADPH + 3 H+ (R00789, EC 1.7.1.4). Catalysed by nitrite reductase [NAD(P)H] large subunit: M446_3746.

Dissimilatory nitrate reduction, nitrate => ammonia (module M00530, partly present):
1) Nitrate => Nitrite. Reaction R00798 (M446_5684, M446_5683, M446_3749, M446_5681, M446_1019, M446_1018), as in step 1 of module M00531. Alternatively: Nitrate + Hydroquinone <=> Nitrite + Quinone + H2O (R09497, EC 1.7.5.1). Catalysed by nitrate reductase / nitrite oxidoreductase, alpha subunit: M446_5684; nitrate reductase / nitrite oxidoreductase, beta subunit: M446_5683; nitrate reductase gamma subunit: M446_5681. Alternatively: 2 Ferrocytochrome + Nitrate <=> 2 Ferricytochrome + Nitrite + H2O (R03071, EC 1.9.6.1). Catalysed by nitrate reductase (cytochrome): M446_1019.
2) Nitrite => Ammonia. Reaction R00787 (M446_3746), as in step 2 of module M00531.

Further reactions:
* Nitrogen => Ammonia. 16 ATP + Nitrogen + 8 Reduced ferredoxin + 8 H+ + 16 H2O <=> 16 Orthophosphate + 16 ADP + 8 Oxidized ferredoxin + 2 Ammonia + Hydrogen (R05185, EC 1.18.6.1). Catalysed by nitrogenase molybdenum-iron protein alpha chain: M446_3535; nitrogenase iron protein NifH: M446_3534; nitrogenase molybdenum-iron protein beta chain: M446_3536.
* Nitrous oxide => Nitrogen. Nitrogen + 2 Ferricytochrome c + H2O <=> Nitrous oxide + 2 Ferrocytochrome c + 2 H+ (R02804, EC 1.7.2.4). Catalysed by nitrous-oxide reductase: M446_2861.

Modules complete in this genome:
* Assimilatory nitrate reduction, nitrate => ammonia (M00531)
* Nitrogen fixation, nitrogen => ammonia (M00175)
